# Nitrogen cycle - Sulfurimonas sediminis
KEGG pathway ssei01310
Organism: Sulfurimonas sediminis (Prokaryotes > Bacteria > Campylobacterota > Sulfurimonas)
Projected from a reference pathway through KEGG orthologs, so not all of it need apply to this organism.
Class: Pathway map

Denitrification, nitrate => nitrogen (module M00529, complete in this genome)
(1) Nitrate => Nitrite. Nitrite + Acceptor + H2O <=> Nitrate + Reduced acceptor (R00798, EC 1.7.99.-). Catalysed by nitrate reductase (cytochrome): napA (FJR45_05825); nitrate reductase (cytochrome), electron transfer subunit: FJR45_05840.
* Alternative to step 1: Nitrate => Nitrite. 2 Ferrocytochrome + Nitrate <=> 2 Ferricytochrome + Nitrite + H2O (R03071, EC 1.9.6.1). Catalysed by nitrate reductase (cytochrome): napA.
(2) Nitrite => Nitric oxide. Nitric oxide + H2O + Ferricytochrome c <=> Nitrite + Ferrocytochrome c + H+ (R00783, EC 1.7.2.1). Catalysed by nitrite reductase (NO-forming) / hydroxylamine reductase: FJR45_08330. Alternatively: Nitric oxide + H2O + Oxidized azurin <=> Nitrite + Reduced azurin + H+ (R00785, EC 1.7.2.1). Catalysed by nitrite reductase (NO-forming) / hydroxylamine reductase: FJR45_08330.
(3) Nitric oxide => Nitrous oxide. 2 Nitric oxide + 2 Ferrocytochrome c + 2 H+ <=> Nitrous oxide + 2 Ferricytochrome c + H2O (R00294, EC 1.7.2.5). Catalysed by nitric oxide reductase subunit C: FJR45_08320; nitric oxide reductase subunit B: FJR45_08325.
(4) Nitrous oxide => Nitrogen. Nitrogen + 2 Ferricytochrome c + H2O <=> Nitrous oxide + 2 Ferrocytochrome c + 2 H+ (R02804, EC 1.7.2.4). Catalysed by nitrous-oxide reductase: nosZ (FJR45_11280).

Further reactions
* Nitrite => Ammonia. Ammonia + 2 H2O + 6 Oxidized ferredoxin <=> Nitrite + 6 Reduced ferredoxin + 6 H+ (R00790, EC 1.7.7.1). Catalysed by ferredoxin-nitrite reductase: FJR45_00230, FJR45_08890.

Modules complete in this genome
* Denitrification, nitrate => nitrogen (M00529)
